One carbon pool by folate in Cyanobacterium aponinum PCC 10605
Subsystem of KBase model GCF_000317675.1, a genome-scale metabolic model of Cyanobacterium aponinum PCC 10605. It holds 6 reactions and 3 genes.
The model file names no subsystems; reactions are grouped by the subsystem or pathway that their identifiers have in BiGG, VMH, KEGG or MetaCyc, so a group may be only a fragment of its pathway.

1. 5-methyltetrahydrofolate:NADP+ oxidoreductase, EC 1.5.1.20
   NADP + 5-Methyltetrahydrofolate <=> NADPH + H+ + 5-10-Methylenetetrahydrofolate  (cytosol)
   Genes: CYAN10605_RS00685

2. 5,10-methylenetetrahydrofolate:NADP+ oxidoreductase, EC 1.5.1.5
   NADP + 5-10-Methylenetetrahydrofolate <=> NADPH + 5-10-Methenyltetrahydrofolate  (cytosol)
   Genes: CYAN10605_RS06170

3. 5,10-Methenyltetrahydrofolate 5-hydrolase(decyclizing), EC 3.5.4.9
   H2O + 5-10-Methenyltetrahydrofolate <=> H+ + 10-Formyltetrahydrofolate  (cytosol)
   Genes: CYAN10605_RS06170

4. 5-methyltetrahydrofolate:NAD+ oxidoreductase, EC 1.5.1.20
   NAD + 5-Methyltetrahydrofolate <=> NADH + H+ + 5-10-Methylenetetrahydrofolate  (cytosol)
   Genes: CYAN10605_RS00685

5. 5-Formyltetrahydrofolate cyclo-ligase (ADP-forming), EC 6.3.3.2
   ATP + 5-Formyltetrahydrofolate => ADP + Phosphate + 5-10-Methenyltetrahydrofolate  (cytosol)
   Genes: CYAN10605_RS10695

6. 5,6,7,8-Tetrahydrofolate:NADP+ oxidoreductase, EC 1.5.1.3
   NADPH + H+ + Dihydrofolate => NADP + Tetrahydrofolate  (cytosol)